iCN718 strain model 1096997.4: Tryptophan metabolism
Organism: Acinetobacter baumannii strain 1096997.4
11 reactions and 18 genes.

1. Tryptophanyl-tRNA synthetase (TRPTRS), EC 6.1.1.2
   ATP C10H12N5O13P3 + TRNA(Trp) + L-Tryptophan -> AMP C10H12N5O7P + Diphosphate + L-Tryptophanyl-tRNA(Trp)  (cytosol)
   Genes: ABAYE0788

2. Amidase (AMID3), EC 3.5.1.4
   H2O + Indole 3 acetamide C10H10N2O <-> Indole 3 acetate C10H8NO2 + Ammonium  (cytosol)
   Genes: ABAYE1700 or ABAYE2422

3. L-Formylkynurenine hydrolase (LFORKYNHYD), EC 3.7.1.3
   L Formylkynurenine C11H12N2O4 + H2O <-> L-Alanine + H+ + N-Formylanthranilate  (cytosol)
   Genes: ABAYE1599

4. Kynureninase (KYN), EC 3.7.1.3
   L Kynurenine C10H12N2O3 + H2O <-> L-Alanine + Anthranilate + H+  (cytosol)
   Genes: ABAYE1599

5. 3 Hydroxy L kynurenine hydrolase (HKYNH), EC 3.7.1.3
   H2O + 3 Hydroxy L kynurenine C10H12N2O4 <-> 3 Hydroxyanthranilate C7H7NO3 + L-Alanine  (cytosol)
   Genes: ABAYE1599

6. CTLSE
   2 3 Hydroxyanthranilate C7H7NO3 + 2 O2 -> Cinnavalinante + 2 Hydrogen peroxide  (cytosol)
   Genes: ABAYE2270 or ABAYE2342 or ABAYE3366

7. Indole 3 pyruvate decarboxylase (INDPYRD), EC 4.1.1.43, 4.1.1.74
   H+ + Indolepyruvate C11H8NO3 <-> CO2 + Indole 3 acetaldehyde C10H9NO  (cytosol)
   Genes: ABAYE1030

8. Aldehyde dehydrogenase (indole-3-acetaldehyde, NAD) (ALDD20x), EC 1.2.1.3
   H2O + Indole 3 acetaldehyde C10H9NO + NAD+ -> 2 H+ + Indole 3 acetate C10H8NO2 + NADH  (cytosol)
   Genes: ABAYE1028 or ABAYE1460 or ABAYE2333 or ABAYE2837

9. Aldehyde dehydrogenase  indole 3 acetaldehyde  NADP (ALDD20y), EC 1.2.1.5
   H2O + Indole 3 acetaldehyde C10H9NO + NADP+ -> 2 H+ + Indole 3 acetate C10H8NO2 + NADPH  (cytosol)
   Genes: ABAYE1028 or ABAYE1460 or ABAYE2333 or ABAYE2837

10. ODH2E
   2 Oxoadipate + CoA + NAD+ -> CO2 + Glutaryl-CoA mitochondria + NADH  (cytosol)
   Genes: ABAYE0780

11. MTFF
   5-Methyltetrahydrofolate + 3-(2-Aminoethyl)-1H-indol-5-ol <-> 5-Formyltetrahydrofolate + H2O + 5-MeOT  (cytosol)
   Genes: ABAYE0624 or ABAYE2481 or ABAYE2566 or ABAYE2771 or ABAYE2871